Fructose and mannose metabolism in Cyanothece sp. (strain PCC 7822)
Subsystem of Path2Models BMID000000140471, a genome-scale metabolic model of Cyanothece sp. (strain PCC 7822). It holds 17 reactions and 30 genes.
The model assigns no subsystems; reactions are grouped by the KEGG pathway of their KEGG reaction, so a group may be only a fragment of its pathway. Arrows are two-way because the pipeline did not curate directions.

reaction | equation | compartment | EC | gene rule | PMID
D-fructose-1,6-bisphosphate D-glyceraldehyde-3-phosphate-lyase (glycerone-phosphate-forming) | D-fructofuranose 1,6-bisphosphate(4-) <=> D-glyceraldehyde 3-phosphate + glycerone phosphate | intracellular | 4.1.2.13 | Cyan7822_1612 or Cyan7822_1659 or MetaCyc_GJAC_4113_MONOMER or MetaCyc_GJAC_1685_MONOMER | -
D-glyceraldehyde-3-phosphate aldose-ketose-isomerase | glycerone phosphate <=> D-glyceraldehyde 3-phosphate | intracellular | 5.3.1.1 | Cyan7822_1688 or MetaCyc_GJAC_1714_MONOMER | -
D-Fructose 1-phosphate D-glyceraldehyde-3-phosphate-lyase | D-glyceraldehyde + glycerone phosphate <=> D-fructofuranose 1-phosphate(2-) | intracellular | 4.1.2.13 | Cyan7822_1612 or Cyan7822_1659 or MetaCyc_GJAC_4113_MONOMER or MetaCyc_GJAC_1685_MONOMER | -
Protein-N(pai)-phosphohistidine:sugar N(pai)-phosphotransferase | 2 H(+) + Protein histidine + D-fructofuranose 1-phosphate(2-) <=> beta-D-fructofuranose + Protein N(pi)-phospho-L-histidine | intracellular | 2.7.1.69 | Cyan7822_3810 | -
ATP:D-fructose 6-phosphotransferase | H(+) + ADP + beta-D-fructofuranose 6-phosphate(2-) <=> beta-D-fructofuranose + ATP | intracellular | 2.7.1.1, 2.7.1.4 | Cyan7822_2930 | -
ATP:D-fructose 1-phosphotransferase | H(+) + ADP + D-fructofuranose 1-phosphate(2-) <=> beta-D-fructofuranose + ATP | intracellular | 2.7.1.3 | Cyan7822_3810 | -
ATP:D-fructose-1-phosphate 6-phosphotransferase | H(+) + D-fructofuranose 1,6-bisphosphate(4-) + ADP <=> ATP + D-fructofuranose 1-phosphate(2-) | intracellular | 2.7.1.56 | MetaCyc_GJAC_3070_MONOMER | -
ATP:D-fructose-6-phosphate 1-phosphotransferase | H(+) + D-fructofuranose 1,6-bisphosphate(4-) + ADP <=> ATP + beta-D-fructofuranose 6-phosphate(2-) | intracellular | 2.7.1.11 | Cyan7822_0159 or Cyan7822_3033 or Cyan7822_2919 or Cyan7822_4171 or MetaCyc_GJAC_3070_MONOMER or MetaCyc_GJAC_162_MONOMER | -
D-Fructose-1,6-bisphosphate 1-phosphohydrolase | H2O + D-fructofuranose 1,6-bisphosphate(4-) <=> beta-D-fructofuranose 6-phosphate(2-) + phosphate | intracellular | 3.1.3.11 | Cyan7822_2919 or Cyan7822_4171 or Cyan7822_0159 or Cyan7822_3033 or MetaCyc_GJAC_4215_MONOMER | -
D-mannose-6-phosphate aldose-ketose-isomerase | beta-D-fructofuranose 6-phosphate(2-) <=> D-mannopyranose 6-phosphate(2-) | intracellular | 5.3.1.8 | Cyan7822_2132 or Cyan7822_4012 or MetaCyc_GJAC_2160_MONOMER or MetaCyc_GJAC_4053_MONOMER | -
D-mannose 6-phosphate 1,6-phosphomutase | alpha-D-mannose 1-phosphate(2-) <=> D-mannopyranose 6-phosphate(2-) | intracellular | 5.4.2.8 | Cyan7822_1602 or MetaCyc_GJAC_3098_MONOMER | -
diphosphate:D-fructose-6-phosphate 1-phosphotransferase | H(+) + D-fructofuranose 1,6-bisphosphate(4-) + phosphate <=> diphosphate(3-) + beta-D-fructofuranose 6-phosphate(2-) | intracellular | 2.7.1.90 | Cyan7822_0159 or Cyan7822_2919 or Cyan7822_3033 or Cyan7822_4171 | -
GTP:alpha-D-mannose-1-phosphate guanylyltransferase | H(+) + GTP + alpha-D-mannose 1-phosphate(2-) <=> diphosphate(3-) + GDP-alpha-D-mannose | intracellular | 2.7.7.13 | Cyan7822_1602 or Cyan7822_3963 or Cyan7822_4338 or MetaCyc_GJAC_4004_MONOMER | -
GDP-mannose 4,6-hydro-lyase (GDP-4-dehydro-6-deoxy-D-mannose-forming) | H2O + GDP-4-dehydro-6-deoxy-alpha-D-mannose(2-) <=> GDP-alpha-D-mannose | intracellular | 4.2.1.47 | Cyan7822_1396 or Cyan7822_4311 or MetaCyc_GJAC_4359_MONOMER or MetaCyc_GJAC_5407_MONOMER | -
GDP:D-mannose-1-phosphate guanylyltransferase | H(+) + GDP-alpha-D-mannose + phosphate <=> H(+) + GDP(2-) + alpha-D-mannose 1-phosphate(2-) | intracellular | 2.7.7.22 | Cyan7822_1602 or Cyan7822_3963 or Cyan7822_4338 | -
beta-D-mannan hydrolases | H2O + 1,4-beta-D-Mannan <=> D-mannopyranose | intracellular | 3.2.1.25, 3.2.1.78 | Cyan7822_0916 | -
GDP-L-fucose:NADP+ 4-oxidoreductase (3,5-epimerizing) | H(+) + GDP-4-dehydro-6-deoxy-alpha-D-mannose(2-) + NADPH <=> GDP-beta-L-fucose(2-) + NADP(+) | intracellular | 1.1.1.271 | Cyan7822_4312 | -

Genes: Cyan7822_1612, Cyan7822_1659, MetaCyc_GJAC_4113_MONOMER, MetaCyc_GJAC_1685_MONOMER, Cyan7822_1688, MetaCyc_GJAC_1714_MONOMER, Cyan7822_0159, Cyan7822_3033, Cyan7822_2919, Cyan7822_4171, MetaCyc_GJAC_3070_MONOMER, MetaCyc_GJAC_162_MONOMER, MetaCyc_GJAC_4215_MONOMER, Cyan7822_3810, Cyan7822_0916, Cyan7822_2930, Cyan7822_2132, Cyan7822_4012, MetaCyc_GJAC_2160_MONOMER, MetaCyc_GJAC_4053_MONOMER, Cyan7822_1602, MetaCyc_GJAC_3098_MONOMER, Cyan7822_4312, Cyan7822_1396, Cyan7822_4311, MetaCyc_GJAC_4359_MONOMER, MetaCyc_GJAC_5407_MONOMER, Cyan7822_3963, Cyan7822_4338, MetaCyc_GJAC_4004_MONOMER